One subsystem of AGORA2 Ruminococcus albus 7, a genome-scale metabolic model of Ruminococcus albus 7, version 2.01: 13 reactions and 18 genes.

reaction | equation | compartment | EC | gene rule | PMID
2-dehydro-3-deoxy-D-gluconate-6-phosphate | 2-Dehydro-3-deoxy-D-gluconate 6-phosphate <=> Glyceraldehyde 3-phosphate + Pyruvate | cytosol | 4.1.2.14 | 697329.1.2947_1.peg or 697329.1.913_1.peg | -
Transaldolase | Glyceraldehyde 3-phosphate + Sedoheptulose 7-phosphate <=> D-Erythrose 4-phosphate + D-Fructose 6-phosphate | cytosol | 2.2.1.2 | 697329.1.2356_41.peg | -
Sedoheptulose 1,7-bisphosphate D-glyceraldehyde-3-phosphate-lyase | Sedoheptulose 1,7-bisphosphate <=> Dihydroxyacetone phosphate + D-Erythrose 4-phosphate | cytosol | 4.1.2.13 | g.242552.CDS.1684 | -
Transketolase | D-Erythrose 4-phosphate + D-xylulose 5-phosphate(2-) <=> D-Fructose 6-phosphate + Glyceraldehyde 3-phosphate | cytosol | 2.2.1.1 | 697329.1.2743_43.peg or 697329.1.2744_44.peg | -
Transketolase | alpha-D-Ribose 5-phosphate + D-xylulose 5-phosphate(2-) <=> Glyceraldehyde 3-phosphate + Sedoheptulose 7-phosphate | cytosol | 2.2.1.1 | 697329.1.2743_43.peg or 697329.1.2744_44.peg | -
ATPSedoheptulose 7-phosphate 1-phosphotransferase | ATP + Sedoheptulose 7-phosphate => ADP + proton + Sedoheptulose 1,7-bisphosphate | cytosol | 2.7.1.11 | g.242552.CDS.981 or g.242552.CDS.2145 or g.242552.CDS.2676 | -
gluconokinase | ATP + D-gluconate => 6-Phospho-D-gluconate + ADP + proton | cytosol | 2.7.1.12 | g.242552.CDS.2356 or g.242552.CDS.2356 | -
Phosphoribosylpyrophosphate Synthetase | ATP + alpha-D-Ribose 5-phosphate <=> AMP + proton + 5-Phospho-alpha-D-ribose 1-diphosphate | cytosol | 2.7.6.1 | g.242552.CDS.3205 or g.242552.CDS.1878 | -
D-Ribulokinase | ATP + D-ribulose => ADP + proton + D-ribulose 5-phosphate(2-) | cytosol | 2.7.1.47 | g.242552.CDS.1080 | -
Ribulose 5-Phosphate 3-Epimerase | D-ribulose 5-phosphate(2-) <=> D-xylulose 5-phosphate(2-) | cytosol | 5.1.3.1 | g.242552.CDS.347 or (g.242552.CDS.811 or g.242552.CDS.3709) | -
Ribose-5-Phosphate Isomerase | alpha-D-Ribose 5-phosphate <=> D-ribulose 5-phosphate(2-) | cytosol | 5.3.1.6 | 697329.1.2987_40.peg | -
L-ribulokinase (L-ribulose) | ATP + L-Ribulose => ADP + proton + L-Ribulose 5-phosphate | cytosol | 2.7.1.16 | g.242552.CDS.1080 | -
Xylulokinase | ATP + D-xylulose => ADP + proton + D-xylulose 5-phosphate(2-) | cytosol | 2.7.1.17 | g.242552.CDS.3286 | -

Subsystem: Pentose phosphate pathway